MALME_3M (SysBioChalmers/EnzymeConstrained_humanModels): Transport reactions (part 6 of 9)
Organism: Homo sapiens
1785 reactions and 360 genes.

- Na+ [extracellular] + phenylalanine [cytosol] + tryptophan [extracellular] → Na+ [cytosol] + phenylalanine [extracellular] + tryptophan [cytosol]. HMR_5667, encoded by SLC7A6 or SLC7A5. PMID 14770309, 14770310.
- Na+ [extracellular] + phenylalanine [extracellular] + tyrosine [cytosol] → Na+ [cytosol] + phenylalanine [cytosol] + tyrosine [extracellular]. HMR_5683, encoded by SLC7A6. PMID 14770309, 14770310.
- Na+ [extracellular] + phenylalanine [cytosol] + tyrosine [extracellular] → Na+ [cytosol] + phenylalanine [extracellular] + tyrosine [cytosol]. HMR_5698, encoded by SLC7A6. PMID 14770309, 14770310.
- Na+ [extracellular] + phenylalanine [extracellular] + proline [cytosol] → Na+ [cytosol] + phenylalanine [cytosol] + proline [extracellular]. HMR_5686, encoded by SLC7A6. PMID 14770309, 14770310.
- Na+ [extracellular] + phenylalanine [cytosol] + proline [extracellular] → Na+ [cytosol] + phenylalanine [extracellular] + proline [cytosol]. HMR_5743, encoded by SLC7A6. PMID 14770309, 14770310.
- Na+ [extracellular] + phenylalanine [extracellular] + valine [cytosol] → Na+ [cytosol] + phenylalanine [cytosol] + valine [extracellular]. HMR_5688, encoded by SLC7A6. PMID 14770309, 14770310.
- Na+ [extracellular] + phenylalanine [cytosol] + valine [extracellular] → Na+ [cytosol] + phenylalanine [extracellular] + valine [cytosol]. HMR_5773, encoded by SLC7A6. PMID 14770309, 14770310.
- Na+ [extracellular] + phenylalanine [extracellular] + threonine [cytosol] → Na+ [cytosol] + phenylalanine [cytosol] + threonine [extracellular]. HMR_5689, encoded by SLC7A6. PMID 14770309, 14770310.
- Na+ [extracellular] + phenylalanine [cytosol] + threonine [extracellular] → Na+ [cytosol] + phenylalanine [extracellular] + threonine [cytosol]. HMR_5788, encoded by SLC7A6. PMID 14770309, 14770310.
- lysine [cytosol] + Na+ [extracellular] + phenylalanine [extracellular] → lysine [extracellular] + Na+ [cytosol] + phenylalanine [cytosol]. HMR_5857, encoded by SLC7A6. PMID 14770309, 14770310.
- arginine [cytosol] + Na+ [extracellular] + phenylalanine [extracellular] → arginine [extracellular] + Na+ [cytosol] + phenylalanine [cytosol]. HMR_5858, encoded by SLC7A6. PMID 14770309, 14770310.
- Na+ [extracellular] + ornithine [cytosol] + phenylalanine [extracellular] → Na+ [cytosol] + ornithine [extracellular] + phenylalanine [cytosol]. HMR_5859, encoded by SLC7A6. PMID 14770309, 14770310.
- histidine [cytosol] + Na+ [extracellular] + phenylalanine [extracellular] → histidine [extracellular] + Na+ [cytosol] + phenylalanine [cytosol]. HMR_5860, encoded by SLC7A6. PMID 14770309, 14770310.
- H+ [cytosol] + histidine [extracellular] + Na+ [extracellular] → H+ [extracellular] + histidine [cytosol] + Na+ [cytosol]. HMR_6384, encoded by SLC38A2 or SLC6A14. PMID 12845534.
- glycine [extracellular] + histidine [cytosol] + Na+ [extracellular] → glycine [cytosol] + histidine [extracellular] + Na+ [cytosol]. HMR_5830, encoded by SLC7A6. PMID 14770309, 14770310.
- arginine [cytosol] + histidine [extracellular] + Na+ [extracellular] → arginine [extracellular] + histidine [cytosol] + Na+ [cytosol]. Transport of L-Histidine by Y+Lat1 Or Y+Lat2 Transporters, encoded by (SLC7A6 and SLC3A2) or (SLC7A7 and SLC3A2). PMID 11546643, 18195088.
- alanine [extracellular] + histidine [cytosol] + Na+ [extracellular] → alanine [cytosol] + histidine [extracellular] + Na+ [cytosol]. HMR_5835, encoded by SLC7A6. PMID 14770309, 14770310.
- arginine [cytosol] + H+ [extracellular] + histidine [extracellular] → arginine [extracellular] + H+ [cytosol] + histidine [cytosol]. Transport of Histidine by Y+Lat1 Or Y+Lat2 with Symporter of H, encoded by (SLC7A6 and SLC3A2) or (SLC7A7 and SLC3A2). PMID 11546643, 18195088.
- glutamine [extracellular] + histidine [cytosol] + Na+ [extracellular] → glutamine [cytosol] + histidine [extracellular] + Na+ [cytosol]. HMR_5840, encoded by SLC7A6. PMID 14770309, 14770310.
- histidine [cytosol] + Na+ [extracellular] + serine [extracellular] → histidine [extracellular] + Na+ [cytosol] + serine [cytosol]. HMR_5845, encoded by SLC7A6. PMID 14770309, 14770310.
- serine [cytosol] + tyrosine [extracellular] ⇌ serine [extracellular] + tyrosine [cytosol]. HMR_5503, encoded by SLC7A5. PMID 14770309, 14770310.
- serine [cytosol] + valine [extracellular] ⇌ serine [extracellular] + valine [cytosol]. HMR_5508, encoded by SLC7A5. PMID 14770309, 14770310.
- serine [cytosol] + threonine [extracellular] ⇌ serine [extracellular] + threonine [cytosol]. HMR_5509, encoded by SLC7A5. PMID 14770309, 14770310.
- Na+ [extracellular] + serine [extracellular] + tryptophan [cytosol] → Na+ [cytosol] + serine [cytosol] + tryptophan [extracellular]. HMR_5636, encoded by SLC7A6 or SLC7A5. PMID 14770309, 14770310.
- Na+ [extracellular] + serine [cytosol] + tryptophan [extracellular] → Na+ [cytosol] + serine [extracellular] + tryptophan [cytosol]. HMR_5665, encoded by SLC7A6 or SLC7A5. PMID 14770309, 14770310.
- Na+ [extracellular] + serine [extracellular] + tyrosine [cytosol] → Na+ [cytosol] + serine [cytosol] + tyrosine [extracellular]. HMR_5638, encoded by SLC7A6 or SLC7A5. PMID 14770309, 14770310.
- Na+ [extracellular] + serine [cytosol] + tyrosine [extracellular] → Na+ [cytosol] + serine [extracellular] + tyrosine [cytosol]. HMR_5695, encoded by SLC7A6. PMID 14770309, 14770310.
- Na+ [extracellular] + proline [cytosol] + serine [extracellular] → Na+ [cytosol] + proline [extracellular] + serine [cytosol]. HMR_5641, encoded by SLC7A6 or SLC7A5. PMID 14770309, 14770310.
- proline [cytosol] + tryptophan [extracellular] ⇌ proline [extracellular] + tryptophan [cytosol]. HMR_5527, encoded by SLC7A5 or ABCA1. PMID 14770309, 14770310.
- proline [cytosol] + tyrosine [extracellular] ⇌ proline [extracellular] + tyrosine [cytosol]. HMR_5544, encoded by SLC7A5. PMID 14770309, 14770310.
- proline [cytosol] + valine [extracellular] ⇌ proline [extracellular] + valine [cytosol]. HMR_5564, encoded by SLC7A5. PMID 14770309, 14770310.
- proline [cytosol] + threonine [extracellular] ⇌ proline [extracellular] + threonine [cytosol]. HMR_5565, encoded by SLC7A5. PMID 14770309, 14770310.
- Na+ [extracellular] + proline [extracellular] + serine [cytosol] → Na+ [cytosol] + proline [cytosol] + serine [extracellular]. HMR_5740, encoded by SLC7A6. PMID 14770309, 14770310.
- methionine [extracellular] + Na+ [extracellular] + proline [cytosol] → methionine [cytosol] + Na+ [cytosol] + proline [extracellular]. HMR_5656, encoded by SLC7A6 or SLC7A5. PMID 14770309, 14770310.
- methionine [cytosol] + Na+ [extracellular] + proline [extracellular] → methionine [extracellular] + Na+ [cytosol] + proline [cytosol]. HMR_5741, encoded by SLC7A6. PMID 14770309, 14770310.
- methionine [extracellular] + Na+ [extracellular] + valine [cytosol] → methionine [cytosol] + Na+ [cytosol] + valine [extracellular]. HMR_5658, encoded by SLC7A6 or SLC7A5. PMID 14770309, 14770310.
- methionine [cytosol] + Na+ [extracellular] + valine [extracellular] → methionine [extracellular] + Na+ [cytosol] + valine [cytosol]. HMR_5771, encoded by SLC7A6. PMID 14770309, 14770310.
- methionine [extracellular] + Na+ [extracellular] + threonine [cytosol] → methionine [cytosol] + Na+ [cytosol] + threonine [extracellular]. HMR_5659, encoded by SLC7A6 or SLC7A5. PMID 14770309, 14770310.
- methionine [cytosol] + Na+ [extracellular] + threonine [extracellular] → methionine [extracellular] + Na+ [cytosol] + threonine [cytosol]. HMR_5786, encoded by SLC7A6. PMID 14770309, 14770310.
- lysine [cytosol] + methionine [extracellular] + Na+ [extracellular] → lysine [extracellular] + methionine [cytosol] + Na+ [cytosol]. HMR_5847, encoded by SLC7A6. PMID 14770309, 14770310.
- arginine [cytosol] + methionine [extracellular] + Na+ [extracellular] → arginine [extracellular] + methionine [cytosol] + Na+ [cytosol]. HMR_5848, encoded by SLC7A6. PMID 14770309, 14770310.
- methionine [extracellular] + Na+ [extracellular] + ornithine [cytosol] → methionine [cytosol] + Na+ [cytosol] + ornithine [extracellular]. HMR_5849, encoded by SLC7A6. PMID 14770309, 14770310.
- histidine [cytosol] + methionine [extracellular] + Na+ [extracellular] → histidine [extracellular] + methionine [cytosol] + Na+ [cytosol]. HMR_5850, encoded by SLC7A6. PMID 14770309, 14770310.
- citrulline [cytosol] + methionine [extracellular] + Na+ [extracellular] → citrulline [extracellular] + methionine [cytosol] + Na+ [cytosol]. HMR_5851, encoded by SLC7A6. PMID 14770309, 14770310.
- arginine [cytosol] + H+ [extracellular] + methionine [extracellular] → arginine [extracellular] + H+ [cytosol] + methionine [cytosol]. Transport of Methionine by Y+Lat1 Or Y+Lat2 with Symporter of H, encoded by (SLC7A6 and SLC3A2) or (SLC7A7 and SLC3A2). PMID 11546643, 18195088.
- threonine [cytosol] + tryptophan [extracellular] ⇌ threonine [extracellular] + tryptophan [cytosol]. HMR_5530, encoded by SLC7A5 or ABCA1. PMID 14770309, 14770310.
- threonine [extracellular] → threonine [cytosol]. HMR_5091, encoded by (SLC7A8 and SLC3A2) or SLC7A2 or SLC7A5 or SLC36A1 or SLC7A1 or SLC43A1 or SLC7A7 or SLC43A2. PMID 12930836, 16288981, 911815, 10049700, 10574970, 11389679, 11557028, 11564694, 12824232, 14574404.
- threonine [cytosol] + tyrosine [extracellular] ⇌ threonine [extracellular] + tyrosine [cytosol]. HMR_5547, encoded by SLC7A5. PMID 14770309, 14770310.
- Na+ [extracellular] + threonine [extracellular] → Na+ [cytosol] + threonine [cytosol]. HMR_5326, encoded by SLC6A15 or SLC38A2 or SLC6A14. PMID 12845534, 10823827, 11452978, 15632147.
- threonine [cytosol] + valine [extracellular] ⇌ threonine [extracellular] + valine [cytosol]. HMR_5572, encoded by SLC7A5. PMID 14770309, 14770310.
- Na+ [extracellular] + serine [cytosol] + threonine [extracellular] → Na+ [cytosol] + serine [extracellular] + threonine [cytosol]. HMR_5785, encoded by SLC7A6 or SLC1A5 or SLC1A4. PMID 14770309, 14770310.
- Na+ [extracellular] + serine [extracellular] + valine [cytosol] → Na+ [cytosol] + serine [cytosol] + valine [extracellular]. HMR_5643, encoded by SLC7A6 or SLC7A5. PMID 14770309, 14770310.
- Na+ [extracellular] + serine [cytosol] + valine [extracellular] → Na+ [cytosol] + serine [extracellular] + valine [cytosol]. HMR_5770, encoded by SLC7A6. PMID 14770309, 14770310.
- Na+ [extracellular] + serine [extracellular] + threonine [cytosol] → Na+ [cytosol] + serine [cytosol] + threonine [extracellular]. HMR_5644, encoded by SLC7A6 or SLC1A5 or SLC1A4. PMID 14770309, 14770310.
- Na+ [extracellular] + threonine [extracellular] + tryptophan [cytosol] → Na+ [cytosol] + threonine [cytosol] + tryptophan [extracellular]. HMR_5787, encoded by SLC7A6. PMID 14770309, 14770310.
- Na+ [extracellular] + threonine [cytosol] + tryptophan [extracellular] → Na+ [cytosol] + threonine [extracellular] + tryptophan [cytosol]. HMR_5674, encoded by SLC7A6 or SLC7A5. PMID 14770309, 14770310.
- Na+ [extracellular] + threonine [extracellular] + tyrosine [cytosol] → Na+ [cytosol] + threonine [cytosol] + tyrosine [extracellular]. HMR_5789, encoded by SLC7A6. PMID 14770309, 14770310.
- Na+ [extracellular] + threonine [cytosol] + tyrosine [extracellular] → Na+ [cytosol] + threonine [extracellular] + tyrosine [cytosol]. HMR_5704, encoded by SLC7A6. PMID 14770309, 14770310.
- Na+ [extracellular] + proline [cytosol] + threonine [extracellular] → Na+ [cytosol] + proline [extracellular] + threonine [cytosol]. HMR_5792, encoded by SLC7A6. PMID 14770309, 14770310.
- Na+ [extracellular] + proline [extracellular] + tryptophan [cytosol] → Na+ [cytosol] + proline [cytosol] + tryptophan [extracellular]. HMR_5742, encoded by SLC7A6. PMID 14770309, 14770310.
- Na+ [extracellular] + proline [cytosol] + tryptophan [extracellular] → Na+ [cytosol] + proline [extracellular] + tryptophan [cytosol]. HMR_5671, encoded by SLC7A6 or SLC7A5. PMID 14770309, 14770310.
- Na+ [extracellular] + proline [extracellular] + tyrosine [cytosol] → Na+ [cytosol] + proline [cytosol] + tyrosine [extracellular]. HMR_5744, encoded by SLC7A6. PMID 14770309, 14770310.
- Na+ [extracellular] + proline [cytosol] + tyrosine [extracellular] → Na+ [cytosol] + proline [extracellular] + tyrosine [cytosol]. HMR_5701, encoded by SLC7A6. PMID 14770309, 14770310.
- Na+ [extracellular] + proline [extracellular] + valine [cytosol] → Na+ [cytosol] + proline [cytosol] + valine [extracellular]. HMR_5748, encoded by SLC7A6. PMID 14770309, 14770310.
- Na+ [extracellular] + proline [cytosol] + valine [extracellular] → Na+ [cytosol] + proline [extracellular] + valine [cytosol]. HMR_5777, encoded by SLC7A6. PMID 14770309, 14770310.
- Na+ [extracellular] + proline [extracellular] + threonine [cytosol] → Na+ [cytosol] + proline [cytosol] + threonine [extracellular]. HMR_5749, encoded by SLC7A6. PMID 14770309, 14770310.
- H+ [lysosome] + proline [lysosome] ⇌ H+ [cytosol] + proline [cytosol]. Transport of L-Proline   via Proton Symport, Reversible, Lysosomal (EC 1.14.11.2), encoded by SLC36A1. PMID 11390972, 11959859.
- aspartate [extracellular] + Na+ [extracellular] + proline [cytosol] → aspartate [cytosol] + Na+ [cytosol] + proline [extracellular]. Aspartate Intake by System Asct-1 Transporter, encoded by SLC1A4. PMID 14502423, 11824937.
- lysine [cytosol] + Na+ [extracellular] + proline [extracellular] → lysine [extracellular] + Na+ [cytosol] + proline [cytosol]. HMR_5877, encoded by SLC7A6. PMID 14770309, 14770310.
- glutamate [extracellular] + Na+ [extracellular] + proline [cytosol] → glutamate [cytosol] + Na+ [cytosol] + proline [extracellular]. Glutamate Intake by System Asct-1 Transporter, encoded by SLC1A4. PMID 14502423, 11824937.
- cystine [extracellular] + glutamate [cytosol] → cystine [cytosol] + glutamate [extracellular]. HMR_4931, encoded by SLC7A11 and SLC3A2. PMID 14770309, 14770310.
- glutamate [extracellular] + H+ [extracellular] + K+ [cytosol] + 3 Na+ [extracellular] → glutamate [cytosol] + H+ [cytosol] + K+ [extracellular] + 3 Na+ [cytosol]. HMR_4932, encoded by SLC1A3. PMID 14530974.
- aspartate [mitochondria] + glutamate [cytosol] + H+ [inner mitochondria] → aspartate [cytosol] + glutamate [mitochondria] + H+ [mitochondria]. HMR_3825, encoded by SLC25A13 or SLC25A12. PMID 14598172, 18406340.
- glutamate [cytosol] + H+ [cytosol] → glutamate [mitochondria] + H+ [mitochondria]. HMR_5122, encoded by SLC25A22. PMID 14598172, 8132483.
- glutamate [extracellular] + Na+ [extracellular] → glutamate [cytosol] + Na+ [cytosol]. HMR_5330, encoded by SLC1A3 or SLC25A20. PMID 10823827.
- arginine [cytosol] + Na+ [extracellular] + proline [extracellular] → arginine [extracellular] + Na+ [cytosol] + proline [cytosol]. HMR_5878, encoded by SLC7A6. PMID 14770309, 14770310.
- Na+ [extracellular] + ornithine [cytosol] + proline [extracellular] → Na+ [cytosol] + ornithine [extracellular] + proline [cytosol]. HMR_5879, encoded by SLC7A6. PMID 14770309, 14770310.
- histidine [cytosol] + Na+ [extracellular] + proline [extracellular] → histidine [extracellular] + Na+ [cytosol] + proline [cytosol]. HMR_5880, encoded by SLC7A6. PMID 14770309, 14770310.
- citrulline [cytosol] + Na+ [extracellular] + proline [extracellular] → citrulline [extracellular] + Na+ [cytosol] + proline [cytosol]. HMR_5881, encoded by SLC7A6. PMID 14770309, 14770310.
- H+ [extracellular] + proline [extracellular] → H+ [cytosol] + proline [cytosol]. HMR_6373, encoded by SLC36A1 or SLC36A4. PMID 12748860.
- Na+ [extracellular] + threonine [extracellular] + valine [cytosol] → Na+ [cytosol] + threonine [cytosol] + valine [extracellular]. HMR_5794, encoded by SLC7A6. PMID 14770309, 14770310.
- Na+ [extracellular] + threonine [cytosol] + valine [extracellular] → Na+ [cytosol] + threonine [extracellular] + valine [cytosol]. HMR_5779, encoded by SLC7A6. PMID 14770309, 14770310.
- lysine [cytosol] + Na+ [extracellular] + threonine [extracellular] → lysine [extracellular] + Na+ [cytosol] + threonine [cytosol]. HMR_5892, encoded by SLC7A6. PMID 14770309, 14770310.
- arginine [cytosol] + Na+ [extracellular] + threonine [extracellular] → arginine [extracellular] + Na+ [cytosol] + threonine [cytosol]. HMR_5893, encoded by SLC7A6. PMID 14770309, 14770310.
- Na+ [extracellular] + ornithine [cytosol] + threonine [extracellular] → Na+ [cytosol] + ornithine [extracellular] + threonine [cytosol]. HMR_5894, encoded by SLC7A6. PMID 14770309, 14770310.
- histidine [cytosol] + Na+ [extracellular] + threonine [extracellular] → histidine [extracellular] + Na+ [cytosol] + threonine [cytosol]. HMR_5895, encoded by SLC7A6. PMID 14770309, 14770310.
- citrulline [cytosol] + Na+ [extracellular] + threonine [extracellular] → citrulline [extracellular] + Na+ [cytosol] + threonine [cytosol]. HMR_5896, encoded by SLC7A6. PMID 14770309, 14770310.
- valine [cytosol] ⇌ valine [extracellular]. HMR_5089, encoded by (SLC7A8 and SLC3A2) or SLC7A2 or SLC7A5 or SLC36A1 or SLC7A1 or SLC43A1 or SLC7A7 or SLC43A2. PMID 12930836, 16288981, 911815, 10049700, 10574970, 11389679, 11557028, 11564694, 12824232, 14574404.
- Na+ [extracellular] + valine [extracellular] → Na+ [cytosol] + valine [cytosol]. HMR_5314, encoded by SLC6A15 or SLC6A14. PMID 12930836, 17322374.
- tryptophan [cytosol] + valine [extracellular] ⇌ tryptophan [extracellular] + valine [cytosol]. HMR_5529, encoded by SLC7A5 or ABCA1. PMID 14770309, 14770310.
- tryptophan [cytosol] ⇌ tryptophan [extracellular]. HMR_5080, encoded by (SLC7A8 and SLC3A2) or SLC7A2 or SLC7A5 or SLC36A1 or SLC7A1 or SLC43A1 or SLC7A7 or SLC43A2. PMID 12930836, 16288981, 911815, 10049700, 10574970, 11389679, 11557028, 11564694, 12824232, 14574404.
- tryptophan [cytosol] + tyrosine [extracellular] ⇌ tryptophan [extracellular] + tyrosine [cytosol]. HMR_5524, encoded by SLC7A5. PMID 14770309, 14770310.
- Na+ [extracellular] + tryptophan [extracellular] + tyrosine [cytosol] → Na+ [cytosol] + tryptophan [cytosol] + tyrosine [extracellular]. HMR_5668, encoded by SLC7A6 or SLC7A5. PMID 14770309, 14770310.
- Na+ [extracellular] + tryptophan [cytosol] + tyrosine [extracellular] → Na+ [cytosol] + tryptophan [extracellular] + tyrosine [cytosol]. HMR_5697, encoded by SLC7A6. PMID 14770309, 14770310.
- Na+ [extracellular] + tryptophan [extracellular] + valine [cytosol] → Na+ [cytosol] + tryptophan [cytosol] + valine [extracellular]. HMR_5673, encoded by SLC7A6 or SLC7A5. PMID 14770309, 14770310.
- Na+ [extracellular] + tryptophan [cytosol] + valine [extracellular] → Na+ [cytosol] + tryptophan [extracellular] + valine [cytosol]. HMR_5772, encoded by SLC7A6. PMID 14770309, 14770310.
- lysine [cytosol] + Na+ [extracellular] + tryptophan [extracellular] → lysine [extracellular] + Na+ [cytosol] + tryptophan [cytosol]. HMR_5852, encoded by SLC7A6. PMID 14770309, 14770310.
- tryptophan [cytosol] + 3-hydroxy-L-kynurenine [extracellular] ⇌ 3-hydroxy-L-kynurenine [cytosol] + tryptophan [extracellular]. Transport of 3-Hydroxy-L-Kynurenine, encoded by SLC7A5.
- arginine [cytosol] + Na+ [extracellular] + tryptophan [extracellular] → arginine [extracellular] + Na+ [cytosol] + tryptophan [cytosol]. HMR_5853, encoded by SLC7A6. PMID 14770309, 14770310.
- Na+ [extracellular] + ornithine [cytosol] + tryptophan [extracellular] → Na+ [cytosol] + ornithine [extracellular] + tryptophan [cytosol]. HMR_5854, encoded by SLC7A6. PMID 14770309, 14770310.
- histidine [cytosol] + Na+ [extracellular] + tryptophan [extracellular] → histidine [extracellular] + Na+ [cytosol] + tryptophan [cytosol]. HMR_5855, encoded by SLC7A6. PMID 14770309, 14770310.
- citrulline [cytosol] + Na+ [extracellular] + tryptophan [extracellular] → citrulline [extracellular] + Na+ [cytosol] + tryptophan [cytosol]. HMR_5856, encoded by SLC7A6. PMID 14770309, 14770310.
- tyrosine [cytosol] + valine [extracellular] ⇌ tyrosine [extracellular] + valine [cytosol]. HMR_5546, encoded by SLC7A5. PMID 14770309, 14770310.
- tyrosine [cytosol] ⇌ tyrosine [extracellular]. HMR_5074, encoded by (SLC7A8 and SLC3A2) or SLC7A2 or SLC7A5 or SLC36A1 or SLC7A1 or SLC43A1 or SLC7A7 or SLC43A2. PMID 12930836, 16288981, 911815, 10049700, 10574970, 11389679, 11557028, 11564694, 12824232, 14574404.
- Na+ [extracellular] + tyrosine [extracellular] + valine [cytosol] → Na+ [cytosol] + tyrosine [cytosol] + valine [extracellular]. HMR_5703, encoded by SLC7A6. PMID 14770309, 14770310.
- Na+ [extracellular] + tyrosine [cytosol] + valine [extracellular] → Na+ [cytosol] + tyrosine [extracellular] + valine [cytosol]. HMR_5774, encoded by SLC7A6. PMID 14770309, 14770310.
- lysine [cytosol] + Na+ [extracellular] + tyrosine [extracellular] → lysine [extracellular] + Na+ [cytosol] + tyrosine [cytosol]. HMR_5862, encoded by SLC7A6. PMID 14770309, 14770310.
- tyrosine [cytosol] + H+ [inner mitochondria] → H+ [mitochondria] + tyrosine [mitochondria]. HMR_5099, no gene assigned. PMID 12930836, 16288981, 911815, 10049700, 10574970, 11389679, 11557028, 11564694, 12824232, 14574404.
- arginine [cytosol] + Na+ [extracellular] + tyrosine [extracellular] → arginine [extracellular] + Na+ [cytosol] + tyrosine [cytosol]. HMR_5863, encoded by SLC7A6. PMID 14770309, 14770310.
- Na+ [extracellular] + ornithine [cytosol] + tyrosine [extracellular] → Na+ [cytosol] + ornithine [extracellular] + tyrosine [cytosol]. HMR_5864, encoded by SLC7A6. PMID 14770309, 14770310.
- histidine [cytosol] + Na+ [extracellular] + tyrosine [extracellular] → histidine [extracellular] + Na+ [cytosol] + tyrosine [cytosol]. HMR_5865, encoded by SLC7A6. PMID 14770309, 14770310.
- citrulline [cytosol] + Na+ [extracellular] + tyrosine [extracellular] → citrulline [extracellular] + Na+ [cytosol] + tyrosine [cytosol]. HMR_5866, encoded by SLC7A6. PMID 14770309, 14770310.
- lysine [cytosol] + Na+ [extracellular] + valine [extracellular] → lysine [extracellular] + Na+ [cytosol] + valine [cytosol]. HMR_5887, encoded by SLC7A6. PMID 14770309, 14770310.
- arginine [cytosol] + Na+ [extracellular] + valine [extracellular] → arginine [extracellular] + Na+ [cytosol] + valine [cytosol]. HMR_5888, encoded by SLC7A6. PMID 14770309, 14770310.
- Na+ [extracellular] + ornithine [cytosol] + valine [extracellular] → Na+ [cytosol] + ornithine [extracellular] + valine [cytosol]. HMR_5889, encoded by SLC7A6. PMID 14770309, 14770310.
- histidine [cytosol] + Na+ [extracellular] + valine [extracellular] → histidine [extracellular] + Na+ [cytosol] + valine [cytosol]. HMR_5890, encoded by SLC7A6. PMID 14770309, 14770310.
- citrulline [cytosol] + Na+ [extracellular] + valine [extracellular] → citrulline [extracellular] + Na+ [cytosol] + valine [cytosol]. HMR_5891, encoded by SLC7A6. PMID 14770309, 14770310.
- lysine [cytosol] + Na+ [extracellular] + serine [extracellular] → lysine [extracellular] + Na+ [cytosol] + serine [cytosol]. HMR_5842, encoded by SLC7A6 or SLC7A7. PMID 14770309, 14770310.
- arginine [cytosol] + Na+ [extracellular] + serine [extracellular] → arginine [extracellular] + Na+ [cytosol] + serine [cytosol]. HMR_5843, encoded by SLC7A6. PMID 14770309, 14770310.
- citrulline [cytosol] + Na+ [extracellular] + serine [extracellular] → citrulline [extracellular] + Na+ [cytosol] + serine [cytosol]. HMR_5846, encoded by SLC7A6. PMID 14770309, 14770310.
- H+ [extracellular] + serine [extracellular] → H+ [cytosol] + serine [cytosol]. HMR_6374, encoded by SLC36A1 or SLC36A4. PMID 12748860.
- Na+ [extracellular] + serine [extracellular] → Na+ [cytosol] + serine [cytosol]. HMR_6375, encoded by SLC6A15 or SLC38A2 or SLC6A14. PMID 12845534, 10823827, 11452978, 15632147.
- H+ [cytosol] + Na+ [extracellular] + serine [extracellular] → H+ [extracellular] + Na+ [cytosol] + serine [cytosol]. HMR_6381, encoded by SLC38A2 or SLC6A14. PMID 12845534.
- cysteine [extracellular] + histidine [cytosol] + Na+ [extracellular] → cysteine [cytosol] + histidine [extracellular] + Na+ [cytosol]. HMR_5870, encoded by SLC7A6. PMID 14770309, 14770310.
- histidine [cytosol] + leucine [extracellular] + Na+ [extracellular] → histidine [extracellular] + leucine [cytosol] + Na+ [cytosol]. HMR_5875, encoded by SLC7A6. PMID 14770309, 14770310.
- asparagine [extracellular] + histidine [cytosol] + Na+ [extracellular] → asparagine [cytosol] + histidine [extracellular] + Na+ [cytosol]. HMR_5885, encoded by SLC7A6. PMID 14770309, 14770310.
- histidine [cytosol] + homoserine [extracellular] + Na+ [extracellular] → histidine [extracellular] + homoserine [cytosol] + Na+ [cytosol]. HMR_5900, encoded by SLC7A6. PMID 14770309, 14770310.
- histidine [cytosol] + isoleucine [extracellular] + Na+ [extracellular] → histidine [extracellular] + isoleucine [cytosol] + Na+ [cytosol]. HMR_5905, encoded by SLC7A6. PMID 14770309, 14770310.
- H+ [cytosol] + histidine [cytosol] + ornithine [mitochondria] → H+ [mitochondria] + histidine [mitochondria] + ornithine [cytosol]. HMR_6313, encoded by SLC25A15. PMID 14598172.
- histidine [mitochondria] + ornithine [cytosol] + H+ [inner mitochondria] → H+ [mitochondria] + histidine [cytosol] + ornithine [mitochondria]. HMR_6314, encoded by SLC25A15. PMID 14598172.
- H+ [cytosol] + ornithine [mitochondria] → H+ [mitochondria] + ornithine [cytosol]. HMR_5105, encoded by SLC25A15. PMID 14598172, 8132483.
- cysteine [extracellular] + Na+ [extracellular] + ornithine [cytosol] → cysteine [cytosol] + Na+ [cytosol] + ornithine [extracellular]. HMR_5869, encoded by SLC7A6. PMID 14770309, 14770310.
- leucine [extracellular] + Na+ [extracellular] + ornithine [cytosol] → leucine [cytosol] + Na+ [cytosol] + ornithine [extracellular]. HMR_5874, encoded by SLC7A6. PMID 14770309, 14770310.
- asparagine [extracellular] + Na+ [extracellular] + ornithine [cytosol] → asparagine [cytosol] + Na+ [cytosol] + ornithine [extracellular]. HMR_5884, encoded by SLC7A6. PMID 14770309, 14770310.
- homoserine [extracellular] + Na+ [extracellular] + ornithine [cytosol] → homoserine [cytosol] + Na+ [cytosol] + ornithine [extracellular]. HMR_5899, encoded by SLC7A6. PMID 14770309, 14770310.
- lysine [mitochondria] + ornithine [cytosol] + H+ [inner mitochondria] → H+ [mitochondria] + lysine [cytosol] + ornithine [mitochondria]. HMR_6301, encoded by SLC25A15. PMID 14598172.
- cysteine [extracellular] + lysine [cytosol] + Na+ [extracellular] → cysteine [cytosol] + lysine [extracellular] + Na+ [cytosol]. HMR_5867, encoded by SLC7A6. PMID 14770309, 14770310.
- homoserine [extracellular] + lysine [cytosol] + Na+ [extracellular] → homoserine [cytosol] + lysine [extracellular] + Na+ [cytosol]. HMR_5897, encoded by SLC7A6. PMID 14770309, 14770310.
- lysine [cytosol] + ornithine [mitochondria] + H+ [inner mitochondria] → H+ [mitochondria] + lysine [mitochondria] + ornithine [cytosol]. HMR_6302, encoded by SLC25A15. PMID 14598172.
- H+ [cytosol] + lysine [mitochondria] → H+ [mitochondria] + lysine [cytosol]. HMR_6321, encoded by SLC25A15. PMID 14598172, 8132483.
- arginine [mitochondria] + ornithine [cytosol] + H+ [inner mitochondria] → arginine [cytosol] + H+ [mitochondria] + ornithine [mitochondria]. HMR_6307, encoded by SLC25A15. PMID 14598172.
- arginine [cytosol] + glutamine [extracellular] + Na+ [extracellular] → arginine [extracellular] + glutamine [cytosol] + Na+ [cytosol]. HMR_5838, encoded by SLC7A6. PMID 14770309, 14770310.
- arginine [cytosol] + cysteine [extracellular] + Na+ [extracellular] → arginine [extracellular] + cysteine [cytosol] + Na+ [cytosol]. HMR_5868, encoded by SLC7A6. PMID 14770309, 14770310.
- arginine [cytosol] + asparagine [extracellular] + Na+ [extracellular] → arginine [extracellular] + asparagine [cytosol] + Na+ [cytosol]. HMR_5883, encoded by SLC7A6. PMID 14770309, 14770310.
- arginine [cytosol] + homoserine [extracellular] + Na+ [extracellular] → arginine [extracellular] + homoserine [cytosol] + Na+ [cytosol]. HMR_5898, encoded by SLC7A6. PMID 14770309, 14770310.
- arginine [cytosol] + ornithine [mitochondria] + H+ [inner mitochondria] → arginine [mitochondria] + H+ [mitochondria] + ornithine [cytosol]. HMR_6308, encoded by SLC25A15. PMID 14598172.
- arginine [mitochondria] + H+ [cytosol] → arginine [cytosol] + H+ [mitochondria]. HMR_6324, encoded by SLC25A15. PMID 14598172, 8132483.
- arginine [cytosol] + H+ [inner mitochondria] → arginine [mitochondria] + H+ [mitochondria]. HMR_6323, encoded by SLC25A15. PMID 14598172, 18406340.
- arginine [cytosol] + H+ [mitochondria] ⇌ arginine [mitochondria] + H+ [cytosol]. Arginine Mitochondrial Transport via Ornithine Carrier (EC 4.3.2.1), encoded by SLC25A15. PMID 14598172.
- alanine [extracellular] + arginine [cytosol] + H+ [extracellular] → alanine [cytosol] + arginine [extracellular] + H+ [cytosol]. Transport of Alanine by Y+Lat1 Or Y+Lat2 with Symporter of H, encoded by (SLC7A6 and SLC3A2) or (SLC7A7 and SLC3A2). PMID 11546643, 18195088.
- arginine [cytosol] + glutamine [extracellular] + H+ [extracellular] → arginine [extracellular] + glutamine [cytosol] + H+ [cytosol]. Transport of Glutamine by Y+Lat1 Or Y+Lat2 with Symporter of H, encoded by (SLC7A6 and SLC3A2) or (SLC7A7 and SLC3A2). PMID 11546643, 18195088.
- arginine [cytosol] + H+ [extracellular] + leucine [extracellular] → arginine [extracellular] + H+ [cytosol] + leucine [cytosol]. Transport of Leucine by Y+Lat1 Or Y+Lat2 with Symporter of H, encoded by (SLC7A6 and SLC3A2) or (SLC7A7 and SLC3A2). PMID 11546643, 18195088.
- arginine [cytosol] + H+ [extracellular] + phenylalanine [extracellular] → arginine [extracellular] + H+ [cytosol] + phenylalanine [cytosol]. Transport of Phenylalanine by Y+Lat1 Or Y+Lat2 with Symport of H, encoded by (SLC7A6 and SLC3A2) or (SLC7A7 and SLC3A2). PMID 11546643, 18195088.
- citrulline [mitochondria] + ornithine [cytosol] + H+ [inner mitochondria] → citrulline [cytosol] + H+ [mitochondria] + ornithine [mitochondria]. HMR_6317, encoded by SLC25A15. PMID 14598172.
- citrulline [cytosol] + glycine [extracellular] + Na+ [extracellular] → citrulline [extracellular] + glycine [cytosol] + Na+ [cytosol]. HMR_5831, encoded by SLC7A6. PMID 14770309, 14770310.
- alanine [extracellular] + citrulline [cytosol] + Na+ [extracellular] → alanine [cytosol] + citrulline [extracellular] + Na+ [cytosol]. HMR_5836, encoded by SLC7A6. PMID 14770309, 14770310.
- citrulline [cytosol] + glutamine [extracellular] + Na+ [extracellular] → citrulline [extracellular] + glutamine [cytosol] + Na+ [cytosol]. HMR_5841, encoded by SLC7A6. PMID 14770309, 14770310.
- citrulline [cytosol] + Na+ [extracellular] + phenylalanine [extracellular] → citrulline [extracellular] + Na+ [cytosol] + phenylalanine [cytosol]. HMR_5861, encoded by SLC7A6. PMID 14770309, 14770310.
- citrulline [cytosol] + cysteine [extracellular] + Na+ [extracellular] → citrulline [extracellular] + cysteine [cytosol] + Na+ [cytosol]. HMR_5871, encoded by SLC7A6. PMID 14770309, 14770310.
- citrulline [cytosol] + leucine [extracellular] + Na+ [extracellular] → citrulline [extracellular] + leucine [cytosol] + Na+ [cytosol]. HMR_5876, encoded by SLC7A6. PMID 14770309, 14770310.
- asparagine [extracellular] + citrulline [cytosol] + Na+ [extracellular] → asparagine [cytosol] + citrulline [extracellular] + Na+ [cytosol]. HMR_5886, encoded by SLC7A6. PMID 14770309, 14770310.
- citrulline [cytosol] + homoserine [extracellular] + Na+ [extracellular] → citrulline [extracellular] + homoserine [cytosol] + Na+ [cytosol]. HMR_5901, encoded by SLC7A6. PMID 14770309, 14770310.
- citrulline [cytosol] + isoleucine [extracellular] + Na+ [extracellular] → citrulline [extracellular] + isoleucine [cytosol] + Na+ [cytosol]. HMR_5906, encoded by SLC7A6. PMID 14770309, 14770310.
- citrulline [cytosol] + H+ [cytosol] + ornithine [mitochondria] → citrulline [mitochondria] + H+ [mitochondria] + ornithine [cytosol]. HMR_6318, encoded by SLC25A15. PMID 14598172.
- citrulline [mitochondria] + H+ [inner mitochondria] → citrulline [cytosol] + H+ [mitochondria]. HMR_6327, encoded by SLC25A15. PMID 14598172, 8132483.
- citrulline [mitochondria] ⇌ citrulline [cytosol]. Citrulline Mitochondrial Transport via Proton Antiport (EC 3.2.1.14), encoded by SLC25A15. PMID 14598172.
- homoserine [extracellular] + Na+ [extracellular] → homoserine [cytosol] + Na+ [cytosol]. HMR_6379, encoded by SLC7A2 or SLC7A1. PMID 12845534, 10823827, 11452978, 15632147.
- H+ [cytosol] + homoserine [extracellular] + Na+ [extracellular] → H+ [extracellular] + homoserine [cytosol] + Na+ [cytosol]. HMR_6383, encoded by SLC7A2 or SLC7A1. PMID 12845534.
- glutamine [extracellular] + H+ [cytosol] + Na+ [extracellular] → glutamine [cytosol] + H+ [extracellular] + Na+ [cytosol]. HMR_6380, encoded by SLC38A2 or SLC6A14. PMID 12845534.
- sarcosine [cytosol] ⇌ sarcosine [extracellular]. HMR_4982, no gene assigned. PMID 11004451, 4684694, 5096515, 7388024.
- sarcosine [cytosol] ⇌ sarcosine [mitochondria]. HMR_8731, no gene assigned.
- sarcosine [cytosol] ⇌ sarcosine [peroxisome]. HMR_3850, no gene assigned.
- glycine [extracellular] + H+ [extracellular] → glycine [cytosol] + H+ [cytosol]. HMR_6371, encoded by SLC36A1 or SLC36A4. PMID 12748860.
- cysteine [extracellular] + Na+ [extracellular] → cysteine [cytosol] + Na+ [cytosol]. HMR_6377, encoded by SLC6A15 or SLC1A5 or SLC1A4 or SLC6A14. PMID 12845534, 10823827, 11452978, 15632147.
- asparagine [extracellular] + H+ [cytosol] + Na+ [extracellular] → asparagine [cytosol] + H+ [extracellular] + Na+ [cytosol]. HMR_6382, encoded by SLC38A2 or SLC6A14. PMID 12845534.
- alanine [extracellular] + H+ [extracellular] → alanine [cytosol] + H+ [cytosol]. HMR_6372, encoded by SLC36A1 or SLC36A4. PMID 12748860.
- alanine [extracellular] + Na+ [extracellular] + trans-4-hydroxy-L-proline [cytosol] → alanine [cytosol] + Na+ [cytosol] + trans-4-hydroxy-L-proline [extracellular]. Transport of Hydroxy-Proline, encoded by SLC1A4. PMID 14502423, 17475673.
- asparagine [lysosome] → asparagine [cytosol]. HMR_5049, encoded by SLC36A1. PMID 11452978.
- aspartate [lysosome] → aspartate [cytosol]. HMR_5050, encoded by SLC36A1.
- cysteine [lysosome] → cysteine [cytosol]. HMR_5051, encoded by SLC36A1. PMID 911815.
- glutamine [lysosome] → glutamine [cytosol]. HMR_5052, encoded by SLC36A1. PMID 11311135, 11742806, 15280038, 16785209, 9829974.
- glycine [lysosome] → glycine [cytosol]. HMR_5053, encoded by SLC36A1. PMID 16171773, 911815.
- histidine [lysosome] → histidine [cytosol]. HMR_5054, encoded by SLC36A1. PMID 14770310, 11004451, 15465786, 16082501, 17466261, 7718542, 10049700, 10072483, 10391915, 10574970, 11311135, 11389679, 11557028, 11564694, 11742812, 11827462, 12117417, 12824232, 14574404, 7690540, 9751058, 9759917, 12883891, 16288981, 1904693, 4424190, 6432599, 9868191.
- leucine [lysosome] → leucine [cytosol]. HMR_5055, encoded by SLC36A1. PMID 911815, 12930836, 16288981.
- lysine [lysosome] → lysine [cytosol]. HMR_5056, encoded by SLC36A1. PMID 17466261, 7718542, 10049700, 10072483, 10391915, 10574970, 11004451, 11311135, 11389679, 11557028, 11564694, 11742812, 11827462, 12117417, 12824232, 14574404, 14770310, 7690540, 9751058, 9759917, 12883891, 16288981, 1904693, 4424190, 6432599, 9868191, 15465786, 16082501.
- methionine [lysosome] → methionine [cytosol]. HMR_5057, encoded by SLC36A1. PMID 12930836, 16288981, 911815, 10049700, 10574970, 11389679, 11557028, 11564694, 12824232, 14574404.
- phenylalanine [lysosome] → phenylalanine [cytosol]. HMR_5058, encoded by SLC36A1. PMID 10049700, 10574970, 11389679, 11557028, 11564694, 12824232, 14574404.
- proline [lysosome] → proline [cytosol]. HMR_5059, encoded by SLC36A1. PMID 11004451, 911815.
- serine [lysosome] → serine [cytosol]. HMR_5060, encoded by SLC36A1. PMID 11004451, 911815.
- tryptophan [lysosome] → tryptophan [cytosol]. HMR_5061, encoded by SLC36A1.
- tyrosine [lysosome] → tyrosine [cytosol]. HMR_5062, encoded by OCA2 or SLC36A1. PMID 12930836, 16288981, 911815, 10049700, 10574970, 11389679, 11557028, 11564694, 12824232, 14574404.
- valine [lysosome] → valine [cytosol]. HMR_5063, encoded by SLC36A1.
- alanine [lysosome] → alanine [cytosol]. HMR_5064, encoded by SLC36A1. PMID 4684694, 911815.
- isoleucine [lysosome] → isoleucine [cytosol]. HMR_5065, encoded by SLC36A1. PMID 11004451, 11078698, 11311135, 11742806, 16785209, 911815.